AGORA2 Streptococcus agalactiae FSL S3 062: Nucleotide interconversion
Organism: Streptococcus agalactiae FSL S3 062
62 reactions and 49 genes.

- 2,3-cyclic UMP(1-) + H2O → 3-UMP(2-) + H+ in the cytosol. 2,3-Cyclic UMP 3-nucleotidohydrolase (EC 3.1.4.16), encoded by WP_000033915.1 or SAG0011_RS0107460.
- 2,3-Cyclic CMP + H2O → 3-cmp + H+ in the cytosol. 2,3-Cyclic CMP 3-nucleotidohydrolase (EC 3.1.4.16), encoded by SAG0011_RS0107460 or WP_000033915.1.
- 2,3-Cyclic AMP + H2O → 3-AMP(2-) + H+ in the cytosol. 2,3-Cyclic AMP 3-nucleotidohydrolase (EC 3.1.4.16), encoded by WP_000033915.1 or SAG0011_RS0107460.
- 2,3-Cyclic GMP + H2O → 3-GMP + H+ in the cytosol. 2,3-Cyclic GMP 3-nucleotidohydrolase (EC 3.1.4.16), encoded by WP_000033915.1 or SAG0011_RS0107460.
- ATP → 3,5-cyclic AMP(1-) + Diphosphate in the cytosol. Adenylate Cyclase (EC 4.6.1.1), encoded by (WP_000149077.1 or SAG0011_RS0101045) or (WP_000149077.1 or SAG0011_RS0101045).
- ADPribose + H2O → AMP + 2 H+ + alpha-D-Ribose 5-phosphate in the cytosol. ADPribose Diphosphatase (EC 3.6.1.13), encoded by QOR44_RS07540 [WP_000344991.1] or SAG0011_RS0109740.
- H2O + adenosine 3,5-bismonophosphate(4-) → AMP + phosphate in the cytosol. 3, 5-Bisphosphate Nucleotidase (EC 3.1.3.7, 3.1.3.97), no gene assigned.
- ATP + Cytidine → ADP + CMP + H+ in the cytosol. ATPcytidine 5-Phosphotransferase (EC 2.7.1.213, 2.7.1.48), encoded by SAG0011_RS0102105 or udk [WP_001227823.1].
- Cytidine + GTP → CMP + GDP + H+ in the cytosol. cytidine kinase (GTP) (EC 2.7.1.213, 2.7.1.48), encoded by SAG0011_RS0102105 or udk [WP_001227823.1].
- ATP + CMP ⇌ ADP + CDP in the cytosol. Cytidylate Kinase (CMP) (EC 2.7.4.14, 2.7.4.25), encoded by WP_001084721.1 or SAG0011_RS0106440.
- ATP + CDP ⇌ ADP + CTP in the cytosol. Nucleoside-Diphosphate Kinase (ATP:CDP) (EC 2.7.4.6), encoded by SAG0011_RS0100900 or WP_000438312.1.
- CTP + Reduced thioredoxin → dCTP + H2O + Oxidized thioredoxin in the cytosol. ribonucleoside-triphosphate reductase (CTP) (EC 1.17.4.2), encoded by SAG0011_RS0103580.
- ATP + dCDP ⇌ ADP + dCTP in the cytosol. Nucleoside-Diphosphate Kinase (ATP:dCDP) (EC 2.7.4.6), encoded by SAG0011_RS0100900 or WP_000438312.1.
- CDP + Reduced thioredoxin → dCDP + H2O + Oxidized thioredoxin in the cytosol. Ribonucleoside-Diphosphate Reductase (CDP) (EC 1.17.4.1), encoded by (SAG0011_RS0101235 or SAG0011_RS0102185) and (SAG0011_RS0102180 or SAG0011_RS0107465) and (SAG0011_RS0102175 or SAG0011_RS0101230).
- ATP + dCMP ⇌ ADP + dCDP in the cytosol. Cytidylate Kinase (dCMP) (EC 2.7.4.13, 2.7.4.14, 2.7.4.25), encoded by SAG0011_RS0106440 or WP_001084721.1.
- ATP + Deoxyuridine → ADP + dUMP + H+ in the cytosol. Deoxyuridine Kinase (ATP:Deoxyuridine) (EC 2.7.1.145, 2.7.1.21), encoded by QOR44_RS05390 [WP_000068109.1] or SAG0011_RS0108805.
- dUMP + 5,10-Methylenetetrahydrofolate → 7,8-Dihydrofolate + dTMP in the cytosol. Thymidylate Synthase (EC 2.1.1.45), encoded by SAG0011_RS0102920 or QOR44_RS06450 [WP_000158595.1].
- ATP + dTMP → ADP + dTDP in the cytosol. DTMP Kinase (EC 2.7.4.12, 2.7.4.13, 2.7.4.9), encoded by WP_000715592.1 or SAG0011_RS0109905.
- ATP + dTDP ⇌ ADP + dTTP in the cytosol. Nucleoside-Diphosphate Kinase (ATP:dTDP) (EC 2.7.4.6), encoded by SAG0011_RS0100900 or WP_000438312.1.
- ATP + dUMP ⇌ ADP + dUDP in the cytosol. ATP:dUMP Phosphotransferase (EC 3.2.1.18), encoded by SAG0011_RS0104495 or gmk [WP_000003861.1].
- ATP + dUDP ⇌ ADP + dUTP in the cytosol. Nucleoside-Diphosphate Kinase (ATP:dUDP) (EC 2.7.4.6), encoded by SAG0011_RS0100900 or WP_000438312.1.
- Deoxyuridine + phosphate ⇌ 2-Deoxy-D-ribose 1-phosphate + uracil in the cytosol. Deoxyuridine Phosphorylase (EC 2.4.2.1, 2.4.2.2, 2.4.2.3, 2.4.2.4), encoded by (SAG0011_RS0103695 or SAG0011_RS0103685) or (WP_017767190.1 or WP_000173385.1).
- H2O + Inosine → Hypoxanthine + D-ribose in the cytosol. Inosine hydrolase (EC 3.2.2.8), encoded by WP_001114605.1.
- ATP + GDP ⇌ ADP + GTP in the cytosol. Nucleoside-Diphosphate Kinase (ATP:GDP) (EC 2.7.4.6), encoded by SAG0011_RS0100900 or WP_000438312.1.
- ATP + dIDP ⇌ ADP + dITP(4-) in the cytosol. Nucleoside-Diphosphate Kinase (ATP:DIDP) (EC 2.7.4.6), encoded by WP_000438312.1.
- ATP + UDP ⇌ ADP + UTP in the cytosol. Nucleoside-Diphosphate Kinase (ATP:UDP) (EC 2.7.4.6), encoded by SAG0011_RS0100900 or WP_000438312.1.
- ATP + Ammonium + UTP → ADP + CTP + 2 H+ + phosphate in the cytosol. CTP Synthase (NH3) (EC 6.3.4.2), encoded by SAG0011_RS0108205 or (SAG0011_RS0110130 or WP_000514047.1).
- Cytidine + UTP → CMP + H+ + UDP in the cytosol. UTPcytidine 5-phosphotransferase (EC 2.7.1.48), encoded by SAG0011_RS0102105 or udk [WP_001227823.1].
- Reduced thioredoxin + UTP → dUTP + H2O + Oxidized thioredoxin in the cytosol. ribonucleoside-triphosphate reductase (UTP) (EC 1.17.4.2), encoded by SAG0011_RS0103580.
- ATP + Nucleoside phosphate ⇌ ADP + Nucleoside diphosphate in the cytosol. ATP:nucleoside-phosphate phosphotransferase, encoded by SAG0011_RS0104495 or gmk [WP_000003861.1].
- AMP + H2O → Adenosine + phosphate in the cytosol. 5-Nucleotidase (AMP) (EC 3.1.3.5), encoded by SAG0011_RS0102830.
- Adenosine + ATP → ADP + AMP + H+ in the cytosol. Adenosine Kinase (EC 2.7.1.20, 2.7.1.74), encoded by SAG0011_RS0109530 or WP_000930247.1.
- Adenosine + phosphate ⇌ Adenine + alpha-D-Ribose 1-phosphate in the cytosol. Purine-Nucleoside Phosphorylase (Adenosine) (EC 2.4.2.1), encoded by (SAG0011_RS0103695 or SAG0011_RS0103685) or (WP_000173385.1 or WP_017767190.1).
- phosphate + xanthosine ⇌ alpha-D-Ribose 1-phosphate + Xanthine in the cytosol. Purine-Nucleoside Phosphorylase (Xanthosine) (EC 2.4.2.-, 2.4.2.1), encoded by (SAG0011_RS0103685 or SAG0011_RS0103695) or (WP_017767190.1 or WP_000173385.1).
- ADP + Reduced thioredoxin → dADP + H2O + Oxidized thioredoxin in the cytosol. Ribonucleoside-Diphosphate Reductase (ADP) (EC 1.17.4.1), encoded by (SAG0011_RS0101230 or SAG0011_RS0102175) and (SAG0011_RS0107465 or SAG0011_RS0102180) and (SAG0011_RS0102185 or SAG0011_RS0101235).
- dATP + GMP ⇌ dADP + GDP in the cytosol. guanylate kinase (GMPdATP) (EC 2.7.4.8), encoded by gmk [WP_000003861.1] or SAG0011_RS0104495.
- ATP + dADP ⇌ ADP + dATP in the cytosol. Nucleoside-Diphosphate Kinase (ATP:dADP) (EC 2.7.4.6), encoded by SAG0011_RS0100900 or WP_000438312.1.
- GDP + Reduced thioredoxin → dGDP + H2O + Oxidized thioredoxin in the cytosol. Ribonucleoside-Diphosphate Reductase (GDP) (EC 1.17.4.1), encoded by (SAG0011_RS0101235 or SAG0011_RS0102185) and (SAG0011_RS0102175 or SAG0011_RS0101230) and (SAG0011_RS0107465 or SAG0011_RS0102180).
- ATP + dGMP ⇌ ADP + dGDP in the cytosol. Deoxyguanylate Kinase (dGMP:ATP) (EC 2.7.4.12, 2.7.4.13, 2.7.4.8), encoded by (SAG0011_RS0104495 or gmk [WP_000003861.1]) or (SAG0011_RS0104495 or gmk [WP_000003861.1]).
- ATP + dGDP ⇌ ADP + dGTP in the cytosol. Nucleoside-Diphosphate Kinase (ATP:dGDP) (EC 2.7.4.6), encoded by SAG0011_RS0100900 or WP_000438312.1.
- dGTP + H2O → Deoxyguanosine + triphosphate(5-) in the cytosol. Nucleoside triphosphate tripolyhydrolase (EC 3.1.5.1), encoded by SAG0011_RS0106715.
- ATP + Deoxyguanosine → ADP + dGMP + H+ in the cytosol. ATP:Deoxyguanosine 5-Phosphotransferase (EC 2.7.1.113), encoded by (SAG0011_RS0105545 and (SAG0011_RS0105545 or WP_000909521.1)) or SAG0011_RS0105545.
- dGMP + H2O → Deoxyguanosine + phosphate in the cytosol. 5-Nucleotidase (dGMP) (EC 3.1.3.5, 3.1.3.89), encoded by SAG0011_RS0102830.
- AMP + triphosphate(5-) ⇌ ADP + Diphosphate in the cytosol. adenylate kinase (Inorganic triphosphate) (EC 2.7.4.3), no gene assigned.
- Reduced thioredoxin + UDP → dUDP + H2O + Oxidized thioredoxin in the cytosol. Ribonucleoside-Diphosphate Reductase (UDP) (EC 1.17.4.1), encoded by (SAG0011_RS0107465 or SAG0011_RS0102180) and (SAG0011_RS0101230 or SAG0011_RS0102175) and (SAG0011_RS0102185 or SAG0011_RS0101235).
- ATP + Reduced thioredoxin → dATP + H2O + Oxidized thioredoxin in the cytosol. ribonucleoside-triphosphate reductase (ATP) (EC 1.17.4.2), encoded by SAG0011_RS0103580.
- GTP + Reduced thioredoxin → dGTP + H2O + Oxidized thioredoxin in the cytosol. ribonucleoside-triphosphate reductase (GTP) (EC 1.17.4.2), encoded by SAG0011_RS0103580.
- ATP + H+ + sulfate → 5-adenylyl sulfate(2-) + Diphosphate in the cytosol. Sulfate Adenylyltransferase (EC 2.7.7.4), encoded by WP_000802342.1.
- ATP + Thymidine → ADP + dTMP + H+ in the cytosol. Thymidine Kinase (ATP:Thymidine) (EC 2.7.1.145, 2.7.1.21), encoded by QOR44_RS05390 [WP_000068109.1] or SAG0011_RS0108805.
- ATP + UMP ⇌ ADP + UDP in the cytosol. UMP Kinase (EC 2.7.4.14, 2.7.4.22, 2.7.4.4), encoded by gmk [WP_000003861.1] or SAG0011_RS0104495.
- L-aspartate + GTP + IMP → N6-(1,2-Dicarboxyethyl)-AMP + GDP + 2 H+ + phosphate in the cytosol. Adenylosuccinate Synthase (EC 6.3.4.4), encoded by SAG0011_RS0105585 or WP_000205041.1.
- Cytidine + ITP(3-) → CMP + H+ + IDP(3-) in the cytosol. ITPcytidine 5-phosphotransferase (EC 2.7.4.14), encoded by SAG0011_RS0106440 or WP_001084721.1.
- ATP + IDP(3-) ⇌ ADP + ITP(3-) in the cytosol. Nucleoside-Diphosphate Kinase (ATP:IDP) (EC 2.7.4.6), encoded by SAG0011_RS0100900 or WP_000438312.1.
- 2-deoxyadenosine + H2O + H+ → Deoxyinosine + Ammonium in the cytosol. Deoxyadenosine Deaminase (EC 3.5.4.4), encoded by SAG0011_RS0101770 or WP_000189636.1.
- ATP + 2-deoxyadenosine → ADP + dAMP(2-) + H+ in the cytosol. Deoxyadenosine Kinase (EC 2.7.1.145, 2.7.1.74, 2.7.1.76), encoded by SAG0011_RS0105545 and (WP_000909521.1 or SAG0011_RS0105545).
- dAMP(2-) + H2O → 2-deoxyadenosine + phosphate in the cytosol. 5-Nucleotidase (dAMP) (EC 3.1.3.5, 3.1.3.89), encoded by SAG0011_RS0102830.
- ATP + GMP ⇌ ADP + GDP in the cytosol. Guanylate Kinase (GMP:ATP) (EC 2.7.4.8), encoded by (gmk [WP_000003861.1] or SAG0011_RS0104495) or (gmk [WP_000003861.1] or SAG0011_RS0104495).
- GMP + 2 H+ + NADPH → IMP + NADP+ + Ammonium in the cytosol. GMP Reductase (EC 1.7.1.7), encoded by SAG0011_RS0101000.
- H2O + IMP + NAD+ → H+ + NADH + Xanthosine 5-phosphate in the cytosol. IMP Dehydrogenase (EC 1.1.1.205), encoded by SAG0011_RS0108590 or guaB [WP_000073440.1].
- ATP + L-glutamine + H2O + Xanthosine 5-phosphate → AMP + L-glutamate + GMP + 2 H+ + Diphosphate in the cytosol. GMP Synthase (EC 6.3.5.2), no gene assigned.
- GMP + H2O → Guanosine + phosphate in the cytosol. 5-Nucleotidase (GMP) (EC 3.1.3.5), encoded by SAG0011_RS0102830.
- H2O + Xanthosine 5-phosphate → phosphate + xanthosine in the cytosol. 5-Nucleotidase (XMP) (EC 3.1.3.5), encoded by SAG0011_RS0102830.

Genes: WP_000033915.1, SAG0011_RS0107460, WP_000149077.1, SAG0011_RS0101045, SAG0011_RS0109530, WP_000930247.1, QOR44_RS07540, SAG0011_RS0109740, SAG0011_RS0105585, WP_000205041.1, SAG0011_RS0108205, SAG0011_RS0110130, WP_000514047.1, SAG0011_RS0102105, udk, SAG0011_RS0106440, WP_001084721.1, SAG0011_RS0101770, WP_000189636.1, SAG0011_RS0105545, WP_000909521.1, SAG0011_RS0104495, gmk, WP_000715592.1, SAG0011_RS0109905, QOR44_RS05390, SAG0011_RS0108805, SAG0011_RS0103695, SAG0011_RS0103685, WP_017767190.1, WP_000173385.1, SAG0011_RS0101000, SAG0011_RS0108590, guaB, WP_001114605.1, SAG0011_RS0100900, WP_000438312.1, SAG0011_RS0102830, SAG0011_RS0106715, SAG0011_RS0101230, SAG0011_RS0102175, SAG0011_RS0107465, SAG0011_RS0102180, SAG0011_RS0102185, SAG0011_RS0101235, SAG0011_RS0103580, WP_000802342.1, SAG0011_RS0102920, QOR44_RS06450